Phosphotransferase system (PTS) - Pseudomonas alvandae B21-020
KEGG pathway pcas02060
Organism: Pseudomonas alvandae B21-020 (Prokaryotes > Bacteria > other Gammaproteobacteria > Pseudomonas)
Projected from a reference pathway through KEGG orthologs, so not all of it need apply to this organism.
Class: Environmental Information Processing > Membrane transport

[Interactions and regulation (reference wiring, genes placed by orthology)]
* ptsP activates LOY40_04130 [fruA] by phosphorylation.
* pfkB is linked to beta-D-Fructose 1,6-bisphosphate (relation type not given).
* N-Acetyl-D-glucosamine is linked to nagE (relation type not given).
* nagE is linked to N-Acetyl-D-glucosamine 6-phosphate (relation type not given).
* ptsP activates LOY40_04385 [ptsO] by phosphorylation.
* LOY40_04385 [ptsO] activates ptsN by phosphorylation.
* Nitrogen is linked to ptsN (relation type not given).

[Genes]
* nagE (LOY40_05455): N-acetylglucosamine-specific PTS transporter subunit IIBC [K02804; EC 2.7.1.193]
* ptsP (LOY40_04120): phosphoenolpyruvate--protein phosphotransferase [K23993; EC 2.7.3.9, 2.7.1.202]
* ptsP (LOY40_05460): phosphoenolpyruvate--protein phosphotransferase [K23993; EC 2.7.3.9, 2.7.1.202]
* LOY40_04130: PTS fructose-like transporter subunit IIB [K02770; EC 2.7.1.202]
* pfkB (LOY40_04125): 1-phosphofructokinase [K00882; EC 2.7.1.56]
* ptsP (LOY40_01270): phosphoenolpyruvate--protein phosphotransferase [K08484; EC 2.7.3.9]
* LOY40_04385: HPr family phosphocarrier protein [K08485]
* ptsN (LOY40_04395): PTS IIA-like nitrogen regulatory protein PtsN [K02806; EC 2.7.1.-]
